Pathway: Biosynthesis of nucleotide sugars - Bacillus licheniformis ATCC 14580
KEGG pathway bli01250
Organism: Bacillus licheniformis ATCC 14580 (Prokaryotes > Bacteria > Bacilli > Bacillus)
Genes are placed on KEGG's reference pathway by orthology. The organism may not use every step.
Class: Pathway map

## UDP-MurNAc biosynthesis, Fru-6P => UDP-MurNAc (module M00995, complete in this genome)
Step 1: D-Fructose 6-phosphate => D-Glucosamine 6-phosphate. L-Glutamine + D-Fructose 6-phosphate <=> L-Glutamate + D-Glucosamine 6-phosphate (R00768, EC 2.6.1.16). Catalysed by glutamine---fructose-6-phosphate transaminase (isomerizing): glmS (BL02704).
Step 2: D-Glucosamine 6-phosphate => alpha-D-Glucosamine 1-phosphate. alpha-D-Glucosamine 1-phosphate <=> D-Glucosamine 6-phosphate (R02060, EC 5.4.2.10). Catalysed by phosphoglucosamine mutase: glmM (BL02703).
Step 3: alpha-D-Glucosamine 1-phosphate => N-Acetyl-alpha-D-glucosamine 1-phosphate. Acetyl-CoA + alpha-D-Glucosamine 1-phosphate <=> CoA + N-Acetyl-alpha-D-glucosamine 1-phosphate (R05332, EC 2.3.1.157). Catalysed by bifunctional UDP-N-acetylglucosamine pyrophosphorylase / glucosamine-1-phosphate N-acetyltransferase: gcaD (BL00520).
Step 4: N-Acetyl-alpha-D-glucosamine 1-phosphate => UDP-N-acetyl-alpha-D-glucosamine. UTP + N-Acetyl-alpha-D-glucosamine 1-phosphate <=> Diphosphate + UDP-N-acetyl-alpha-D-glucosamine (R00416, EC 2.7.7.23). Catalysed by bifunctional UDP-N-acetylglucosamine pyrophosphorylase / glucosamine-1-phosphate N-acetyltransferase: gcaD.
Step 5: UDP-N-acetyl-alpha-D-glucosamine => UDP-N-acetyl-3-(1-carboxyvinyl)-D-glucosamine. Phosphoenolpyruvate + UDP-N-acetyl-alpha-D-glucosamine <=> UDP-N-acetyl-3-(1-carboxyvinyl)-D-glucosamine + Orthophosphate (R00660, EC 2.5.1.7). Catalysed by UDP-N-acetylglucosamine 1-carboxyvinyltransferase: murAB (BL03971), murAA (BL04004).
Step 6: UDP-N-acetyl-3-(1-carboxyvinyl)-D-glucosamine => UDP-N-acetylmuramate. UDP-N-acetylmuramate + NAD+ <=> UDP-N-acetyl-3-(1-carboxyvinyl)-D-glucosamine + NADH + H+ (R03191, EC 1.3.1.98). Catalysed by UDP-N-acetylmuramate dehydrogenase: murB (BL02244). Alternatively: UDP-N-acetylmuramate + NADP+ <=> UDP-N-acetyl-3-(1-carboxyvinyl)-D-glucosamine + NADPH + H+ (R03192, EC 1.3.1.98). Catalysed by UDP-N-acetylmuramate dehydrogenase: murB.

## UDP-Glc biosynthesis, Glc => UDP-Glc (module M00549, complete in this genome)
Step 1: alpha-D-Glucose => alpha-D-Glucose 6-phosphate. ATP + alpha-D-Glucose <=> ADP + alpha-D-Glucose 6-phosphate (R01786, EC 2.7.1.2). Catalysed by glucokinase: glcK (BL01581).
Step 2: alpha-D-Glucose 6-phosphate => D-Glucose 1-phosphate. D-Glucose 1-phosphate <=> alpha-D-Glucose 6-phosphate (R00959, EC 5.4.2.2). Catalysed by phosphoglucomutase: pgcA (BL02901).
Step 3: D-Glucose 1-phosphate => UDP-glucose. UTP + D-Glucose 1-phosphate <=> Diphosphate + UDP-glucose (R00289, EC 2.7.7.9). Catalysed by UTP--glucose-1-phosphate uridylyltransferase: gtaB (BL02431), yngB (BL02664).

## UDP-Gal biosynthesis, Gal => UDP-Gal (module M00554, complete in this genome)
Step 1: alpha-D-Galactose => alpha-D-Galactose 1-phosphate. ATP + alpha-D-Galactose <=> ADP + alpha-D-Galactose 1-phosphate (R01092, EC 2.7.1.6). Catalysed by galactokinase: galK (BL00191).
Step 2: alpha-D-Galactose 1-phosphate => UDP-alpha-D-galactose. UDP-glucose + alpha-D-Galactose 1-phosphate <=> D-Glucose 1-phosphate + UDP-alpha-D-galactose (R00955, EC 2.7.7.12). Catalysed by UDPglucose--hexose-1-phosphate uridylyltransferase: galT (BL00193).

## Further reactions
UDP-N-acetyl-alpha-D-glucosamine => UDP-2-acetamido-2,6-dideoxy-beta-L-arabino-hexos-4-ulose. UDP-N-acetyl-alpha-D-glucosamine <=> UDP-2-acetamido-2,6-dideoxy-beta-L-arabino-hexos-4-ulose + H2O (R09697, EC 4.2.1.115). Catalysed by UDP-N-acetylglucosamine 4,6-dehydratase: BL00696.
UDP-N-acetyl-alpha-D-glucosamine => UDP-N-acetyl-2-amino-2-deoxy-D-glucuronate. UDP-N-acetyl-alpha-D-glucosamine + 2 NAD+ + H2O <=> UDP-N-acetyl-2-amino-2-deoxy-D-glucuronate + 2 NADH + 2 H+ (R00421, EC 1.1.1.136). Catalysed by UDP-N-acetyl-D-glucosamine dehydrogenase: BL03077.
UDP-N-acetyl-2-amino-2-deoxy-D-glucuronate => UDP-2-acetamido-2-deoxy-alpha-D-ribo-hex-3-uluronate. UDP-N-acetyl-2-amino-2-deoxy-D-glucuronate + NAD+ <=> UDP-2-acetamido-2-deoxy-alpha-D-ribo-hex-3-uluronate + NADH + H+ (R10140, EC 1.1.1.335). Catalysed by UDP-N-acetyl-2-amino-2-deoxyglucuronate dehydrogenase: BL03076.
D-Fructose 6-phosphate <=> D-Mannose 6-phosphate. D-Mannose 6-phosphate <=> D-Fructose 6-phosphate (R00772, EC 5.3.1.8). Catalysed by mannose-6-phosphate isomerase: manA (BL00290), pmi (BL02466).
GDP-4-dehydro-6-deoxy-D-mannose => GDP-4-amino-4,6-dideoxy-alpha-D-mannose. GDP-4-amino-4,6-dideoxy-alpha-D-mannose + 2-Oxoglutarate <=> GDP-4-dehydro-6-deoxy-D-mannose + L-Glutamate (R10460, EC 2.6.1.102). Catalysed by perosamine synthetase: BL03104.
UDP-glucose => UDP-glucuronate. UDP-glucose + H2O + 2 NAD+ <=> UDP-glucuronate + 2 NADH + 2 H+ (R00286, EC 1.1.1.22). Catalysed by UDPglucose 6-dehydrogenase: tuaD (BL03352).
UDP-N-acetyl-alpha-D-glucosamine <=> UDP-N-acetyl-D-mannosamine (R00420, EC 5.1.3.14). Catalysed by UDP-N-acetylglucosamine 2-epimerase (non-hydrolysing): mnaA (BL02459).
UDP-glucose <=> UDP-alpha-D-galactose (R00291, EC 5.1.3.2). Catalysed by UDP-glucose 4-epimerase: galE (BL00192), BL01937, BL02665, BL03106, BL03353, galE (BL03870).
D-Glucose 1-phosphate => ADP-glucose. ATP + D-Glucose 1-phosphate <=> Diphosphate + ADP-glucose (R00948, EC 2.7.7.27). Catalysed by glucose-1-phosphate adenylyltransferase: glgD (BL01417), glgC (BL01418).
alpha-D-Glucose 6-phosphate <=> D-Fructose 6-phosphate (R13199, EC 5.3.1.9). Catalysed by glucose-6-phosphate isomerase: pgi (BL02591).
D-Fructose => D-Fructose 6-phosphate. ATP + D-Fructose <=> ADP + D-Fructose 6-phosphate (R00760, EC 2.7.1.4). Catalysed by fructokinase: ydhR (BL00700).

## Modules complete in this genome
UDP-Glc biosynthesis, Glc => UDP-Glc (M00549)
UDP-Gal biosynthesis, Gal => UDP-Gal (M00554)
UDP-GlcNAc biosynthesis, prokaryotes, Fru-6P => UDP-GlcNAc (M00909)
UDP-MurNAc biosynthesis, Fru-6P => UDP-MurNAc (M00995)
